Pentose phosphate pathway in Oscillibacter sp. CAG:241_62_21
Subsystem of 1897012.0 (lanl/friendlyNets), a genome-scale metabolic model of Oscillibacter sp. CAG:241_62_21. It holds 7 reactions and 6 genes.
The model file names no subsystems; reactions are grouped by the subsystem or pathway that their identifiers have in BiGG, VMH, KEGG or MetaCyc, so a group may be only a fragment of its pathway.

reaction | equation | compartment | EC | gene rule | PMID
rxn00772_c0: ATP:D-ribose 5-phosphotransferase | D-Ribose + ATP -> ADP + H+ + ribose-5-phosphate | cytosol | 2.7.1.15 | OLA49551.1 | -
rxn00770_c0: ATP:D-ribose-5-phosphate diphosphotransferase | ATP + ribose-5-phosphate <-> AMP + H+ + PRPP | cytosol | 2.7.6.1 | OLA48850.1 | -
rxn01200_c0: Sedoheptulose-7-phosphate:D-glyceraldehyde-3-phosphate glycolaldehyde transferase | Sedoheptulose7-phosphate + Glyceraldehyde3-phosphate <-> ribose-5-phosphate + D-Xylulose5-phosphate | cytosol | 2.2.1.1 | OLA51000.1 or OLA51001.1 | -
rxn01116_c0: D-Ribulose-5-phosphate 3-epimerase | D-Ribulose5-phosphate <-> D-Xylulose5-phosphate | cytosol | 5.1.3.1 | OLA48842.1 | -
rxn00784_c0: 2-deoxy-D-ribose-5-phosphate acetaldehyde-lyase (D-glyceraldehyde-3-phosphate-forming) | deoxyribose-5-phosphate <-> Acetaldehyde + Glyceraldehyde3-phosphate | cytosol | 4.1.2.4 | OLA49031.1 | -
rxn01987_c0: Deoxyribokinase | ADP + H+ + deoxyribose-5-phosphate <-> Thyminose + ATP | cytosol | 2.7.1.15 | OLA49551.1 | -
rxn00777_c0: D-ribose-5-phosphate aldose-ketose-isomerase | D-Ribulose5-phosphate -> ribose-5-phosphate | cytosol | 5.3.1.6 | - | -

Genes: OLA49551.1, OLA48842.1, OLA49031.1, OLA48850.1, OLA51000.1, OLA51001.1